1316412.3 (emmamglass/Bacterial_Pathogens_GENRE_Database): Glyoxylate and dicarboxylate metabolism
Organism: Streptococcus sp. HSISS3
3 reactions and 5 genes.
The model file names no subsystems; reactions are grouped by the subsystem or pathway that their identifiers have in BiGG, VMH, KEGG or MetaCyc, so a group may be only a fragment of its pathway.
The model names genes by KEGG entries, such as orn:DV701_13055. These are probably homologs, not this organism's own genes.

reaction | equation | compartment | EC | gene rule | PMID
Phosphoglycolate Phosphatase, Glyoxysomal | 2-Phosphoglycolate + H2O -> Phosphate + Glycolate | cytosol | 3.1.3.18 | orn:DV701_13055 or ssah:HSISS4_00985 or stc:str0217 | -
Formyltetrahydrofolate Hydrolase | H2O + 10-Formyltetrahydrofolate <-> Formate + H+ + Tetrahydrofolate | cytosol | 3.5.1.10 | hae:halTADL_3051 | -
Aminomethyltransferase | Glycine + NAD + Tetrahydrofolate <-> 5-10-Methylenetetrahydrofolate + NADH + CO2 + NH3 | cytosol | 1.4.4.2, 1.8.1.4, 2.1.2.10 | strs:SSAL8618_05325 | -

Genes: strs:SSAL8618_05325, orn:DV701_13055, ssah:HSISS4_00985, stc:str0217, hae:halTADL_3051